Transport, Inner Membrane in Bacteroides thetaiotaomicron VPI-5482 (part 3 of 6)
Subsystem of modelJoint_HS_ALL_c400 (opencobra/cobratoolbox), a genome-scale metabolic model of Bacteroides thetaiotaomicron VPI-5482. It holds 985 reactions and 769 genes.

335. Urea transport via facilitate diffusion (periplasm) (KPUREAtpp)
   KPurea [compartment p] <=> KPurea [cytosol]
   Genes: KPN_03485 or KPN_04010

336. uridine transport in via proton symport (periplasm) (KPURIt2pp)
   KPh [compartment p] + KPuri [compartment p] => KPh [cytosol] + KPuri [cytosol]
   Genes: KPN_03396 or KPN_02744

337. L-valine transport via ABC system (periplasm) (KPVALabcpp)
   KPh2o [cytosol] + KPatp [cytosol] + KPval-L [compartment p] => KPh [cytosol] + KPadp [cytosol] + KPpi [cytosol] + KPval-L [cytosol]
   Genes: KPN_03819 and KPN_03816 and KPN_03822 and KPN_03817 and KPN_03818

338. xanthine transport in via proton symport (periplasm) (KPXANt2pp)
   KPh [compartment p] + KPxan [compartment p] => KPh [cytosol] + KPxan [cytosol]
   Genes: KPN_04013

339. D-xylose transport via ABC system (periplasm) (KPXYLabcpp)
   KPh2o [cytosol] + KPatp [cytosol] + KPxyl-D [compartment p] => KPh [cytosol] + KPadp [cytosol] + KPpi [cytosol] + KPxyl-D [cytosol]
   Genes: KPN_03932 and KPN_03931 and KPN_03930

340. D-xylose transport in via proton symport (periplasm) (KPXYLt2pp)
   KPh [compartment p] + KPxyl-D [compartment p] => KPh [cytosol] + KPxyl-D [cytosol]
   Genes: KPN_02872

341. 4-hydroxy-L-threonine transport (SE4HTHRtrpp)
   SEh [compartment p] + SE4hthr [compartment p] <=> SEh [cytosol] + SE4hthr [cytosol]
   Genes: STM3243

342. L-gulonate transport (SEGULNLtpp)
   SEh [compartment p] + SEguln-L [compartment p] <=> SEh [cytosol] + SEguln-L [cytosol]

343. hexanoate transport via proton symport, reversible (periplasm) (SEHEXt2rpp)
   SEh [compartment p] + SEhxa [compartment p] <=> SEh [cytosol] + SEhxa [cytosol]

344. 1-deoxy-d-xyluose transport (SEDXYLUDtpp)
   SEh [compartment p] + SEdxyl [compartment p] => SEh [cytosol] + SEdxyl [cytosol]

345. Formamide transport (SEFOAMtrpp)
   SEfoam [cytosol] <=> SEfoam [compartment p]

346. Pyrdoxine transport (SEPYDXNtpp)
   SEpydxn [compartment p] => SEpydxn [cytosol]

347. Pyridoxal transport (SEPYDXtpp)
   SEpydx [compartment p] => SEpydx [cytosol]

348. 1,2 diacylglycerol transport via flipping (periplasm to cytoplasm, n-C12:0) (ES12DGR120TIPP)
   ES12dgr120 [compartment p] => ES12dgr120 [cytosol]
   Genes: NONE

349. 1,2 diacylglycerol transport via flipping (periplasm to cytoplasm, n-C14:0) (ES12DGR140TIPP)
   ES12dgr140 [compartment p] => ES12dgr140 [cytosol]
   Genes: NONE

350. 1,2 diacylglycerol transport via flipping (periplasm to cytoplasm, n-C14:1) (ES12DGR141TIPP)
   ES12dgr141 [compartment p] => ES12dgr141 [cytosol]
   Genes: NONE

351. 1,2 diacylglycerol transport via flipping (periplasm to cytoplasm, n-C16:0) (ES12DGR160TIPP)
   ES12dgr160 [compartment p] => ES12dgr160 [cytosol]
   Genes: NONE

352. 1,2 diacylglycerol transport via flipping (periplasm to cytoplasm, n-C16:1) (ES12DGR161TIPP)
   ES12dgr161 [compartment p] => ES12dgr161 [cytosol]
   Genes: NONE

353. 1,2 diacylglycerol transport via flipping (periplasm to cytoplasm, n-C18:0) (ES12DGR180TIPP)
   ES12dgr180 [compartment p] => ES12dgr180 [cytosol]
   Genes: NONE

354. 1,2 diacylglycerol transport via flipping (periplasm to cytoplasm, n-C18:1) (ES12DGR181TIPP)
   ES12dgr181 [compartment p] => ES12dgr181 [cytosol]
   Genes: NONE

355. (R)-Propane-1,2-diol facilitated transport (periplasm) (ES12PPDRTPP)
   ES12ppd-R [compartment p] <=> ES12ppd-R [cytosol]
   Genes: NONE

356. (S)-Propane-1,2-diol facilitated transport (periplasm) (ES12PPDSTPP)
   ES12ppd-S [compartment p] <=> ES12ppd-S [cytosol]
   Genes: NONE

357. 2-Acyl-sn-glycero-3-phosphatidate (n-C12:0) transporter via facilitated diffusion (periplasm) (ES2AGPA120TIPP)
   ES2ddecg3p [compartment p] => ES2ddecg3p [cytosol]
   Genes: ECs3692

358. 2-Acyl-sn-glycero-3-phosphatidate (n-C14:0) transporter via facilitated diffusion (periplasm) (ES2AGPA140TIPP)
   ES2tdecg3p [compartment p] => ES2tdecg3p [cytosol]
   Genes: ECs3692

359. 2-Acyl-sn-glycero-3-phosphatidate (n-C14:1) transporter via facilitated diffusion (periplasm) (ES2AGPA141TIPP)
   ES2tdec7eg3p [compartment p] => ES2tdec7eg3p [cytosol]
   Genes: ECs3692

360. 2-Acyl-sn-glycero-3-phosphatidate (n-C16:0) transporter via facilitated diffusion (periplasm) (ES2AGPA160TIPP)
   ES2hdecg3p [compartment p] => ES2hdecg3p [cytosol]
   Genes: ECs3692

361. 2-Acyl-sn-glycero-3-phosphatidate (n-C16:1) transporter via facilitated diffusion (periplasm) (ES2AGPA161TIPP)
   ES2hdec9eg3p [compartment p] => ES2hdec9eg3p [cytosol]
   Genes: ECs3692

362. 2-Acyl-sn-glycero-3-phosphatidate (n-C18:0) transporter via facilitated diffusion (periplasm) (ES2AGPA180TIPP)
   ES2odecg3p [compartment p] => ES2odecg3p [cytosol]
   Genes: ECs3692

363. 2-Acyl-sn-glycero-3-phosphatidate (n-C18:1) transporter via facilitated diffusion (periplasm) (ES2AGPA181TIPP)
   ES2odec11eg3p [compartment p] => ES2odec11eg3p [cytosol]
   Genes: ECs3692

364. 2-Acyl-sn-glycero-3-phosphoethanolamine (n-C12:0) transporter via facilitated diffusion (periplasm) (ES2AGPE120TIPP)
   ES2agpe120 [compartment p] => ES2agpe120 [cytosol]
   Genes: ECs3692

365. 2-Acyl-sn-glycero-3-phosphoethanolamine (n-C14:0) transporter via facilitated diffusion (periplasm) (ES2AGPE140TIPP)
   ES2agpe140 [compartment p] => ES2agpe140 [cytosol]
   Genes: ECs3692

366. 2-Acyl-sn-glycero-3-phosphoethanolamine (n-C14:1) transporter via facilitated diffusion (periplasm) (ES2AGPE141TIPP)
   ES2agpe141 [compartment p] => ES2agpe141 [cytosol]
   Genes: ECs3692

367. 2-Acyl-sn-glycero-3-phosphoethanolamine (n-C16:0) transporter via facilitated diffusion (periplasm) (ES2AGPE160TIPP)
   ES2agpe160 [compartment p] => ES2agpe160 [cytosol]
   Genes: ECs3692

368. 2-Acyl-sn-glycero-3-phosphoethanolamine (n-C16:1) transporter via facilitated diffusion (periplasm) (ES2AGPE161TIPP)
   ES2agpe161 [compartment p] => ES2agpe161 [cytosol]
   Genes: ECs3692

369. 2-Acyl-sn-glycero-3-phosphoethanolamine (n-C18:0) transporter via facilitated diffusion (periplasm) (ES2AGPE180TIPP)
   ES2agpe180 [compartment p] => ES2agpe180 [cytosol]
   Genes: ECs3692

370. 2-Acyl-sn-glycero-3-phosphoethanolamine (n-C18:1) transporter via facilitated diffusion (periplasm) (ES2AGPE181TIPP)
   ES2agpe181 [compartment p] => ES2agpe181 [cytosol]
   Genes: ECs3692

371. 2-Acyl-sn-glycero-3-phosphoglycerol (n-C12:0) transporter via facilitated diffusion (periplasm) (ES2AGPG120TIPP)
   ES2agpg120 [compartment p] => ES2agpg120 [cytosol]
   Genes: ECs3692

372. 2-Acyl-sn-glycero-3-phosphoglycerol (n-C14:0) transporter via facilitated diffusion (periplasm) (ES2AGPG140TIPP)
   ES2agpg140 [compartment p] => ES2agpg140 [cytosol]
   Genes: ECs3692

373. 2-Acyl-sn-glycero-3-phosphoglycerol (n-C14:1) transporter via facilitated diffusion (periplasm) (ES2AGPG141TIPP)
   ES2agpg141 [compartment p] => ES2agpg141 [cytosol]
   Genes: ECs3692

374. 2-Acyl-sn-glycero-3-phosphoglycerol (n-C16:0) transporter via facilitated diffusion (periplasm) (ES2AGPG160TIPP)
   ES2agpg160 [compartment p] => ES2agpg160 [cytosol]
   Genes: ECs3692

375. 2-Acyl-sn-glycero-3-phosphoglycerol (n-C16:1) transporter via facilitated diffusion (periplasm) (ES2AGPG161TIPP)
   ES2agpg161 [compartment p] => ES2agpg161 [cytosol]
   Genes: ECs3692

376. 2-Acyl-sn-glycero-3-phosphoglycerol (n-C18:0) transporter via facilitated diffusion (periplasm) (ES2AGPG180TIPP)
   ES2agpg180 [compartment p] => ES2agpg180 [cytosol]
   Genes: ECs3692

377. 2-Acyl-sn-glycero-3-phosphoglycerol (n-C18:1) transporter via facilitated diffusion (periplasm) (ES2AGPG181TIPP)
   ES2agpg181 [compartment p] => ES2agpg181 [cytosol]
   Genes: ECs3692

378. acetaldehyde reversible transport (periplasm) (ESACALDTPP)
   ESacald [compartment p] <=> ESacald [cytosol]
   Genes: none (spontaneous)

379. N-Acetyl-D-glucosamine transport via PEP:Pyr PTS  (periplasm) (ESACGAPTSPP)
   ESacgam [compartment p] + ESpep [cytosol] => ESacgam6p [cytosol] + ESpyr [cytosol]
   Genes: (ECs1479 and ECs3287 and ECs3288 and ECs3289) or (ECs0709 and ECs3287 and ECs3288)

380. pyruvate reversible transport via proton symport (periplasm) (ESPYRT2RPP)
   ESh [compartment p] + ESpyr [compartment p] <=> ESh [cytosol] + ESpyr [cytosol]
   Genes: NONE

381. acetate reversible transport via proton symport (periplasm) (ESACT2RPP)
   ESac [compartment p] + ESh [compartment p] <=> ESac [cytosol] + ESh [cytosol]
   Genes: NONE

382. adenine transport via proton symport (reversible) (periplasm) (ESADET2RPP)
   ESade [compartment p] + ESh [compartment p] <=> ESade [cytosol] + ESh [cytosol]
   Genes: ECs4530

383. 2-oxoglutarate reversible transport via symport (periplasm) (ESAKGT2RPP)
   ESakg [compartment p] + ESh [compartment p] <=> ESakg [cytosol] + ESh [cytosol]
   Genes: ECs3454

384. allantoin transport in via proton symport (periplasm) (ESALLTNT2RPP)
   ESalltn [compartment p] + ESh [compartment p] <=> ESalltn [cytosol] + ESh [cytosol]
   Genes: ECs4219

385. L-arabinose transport via proton symport (periplasm) (ESARBT2RPP)
   ESarab-L [compartment p] + ESh [compartment p] <=> ESarab-L [cytosol] + ESh [cytosol]
   Genes: ECs3698

386. L-arabinose transport via proton antiport (periplasm) (ESARBT3IPP)
   ESarab-L [cytosol] + ESh [compartment p] => ESarab-L [compartment p] + ESh [cytosol]
   Genes: ECs4840

387. L-arabinose transport via ABC system (periplasm) (ESARBABCPP)
   ESarab-L [compartment p] + ESatp [cytosol] + ESh2o [cytosol] => ESadp [cytosol] + ESarab-L [cytosol] + ESh [cytosol] + ESpi [cytosol]
   Genes: NONE

388. L-asparagine reversible transport via proton symport (periplasm) (ESASNT2RPP)
   ESasn-L [compartment p] + ESh [compartment p] <=> ESasn-L [cytosol] + ESh [cytosol]
   Genes: ECs4803

389. D-carnitine outward transport (H+ antiport) (ESCRNDT2RPP)
   EScrn-D [compartment p] + ESh [compartment p] <=> EScrn-D [cytosol] + ESh [cytosol]
   Genes: ECs5093

390. L-carnitine/D-carnitine antiporter (periplasm) (ESCRNT8PP)
   EScrn-D [cytosol] + EScrn [compartment p] => EScrn [cytosol] + EScrn-D [compartment p]
   Genes: ECs3407

391. D-carnitine transport via ABC system (periplasm) (ESCRNDABCPP)
   ESatp [cytosol] + EScrn-D [compartment p] + ESh2o [cytosol] => ESadp [cytosol] + EScrn-D [cytosol] + ESh [cytosol] + ESpi [cytosol]
   Genes: ECs3540 and ECs3541 and ECs3542

392. L-carnitine outward transport (H+ antiport) (ESCRNT2RPP)
   EScrn [compartment p] + ESh [compartment p] <=> EScrn [cytosol] + ESh [cytosol]
   Genes: ECs5093

393. cronobetaine outward transport (H+ antiport) (ESCTBTT2RPP)
   ESctbt [compartment p] + ESh [compartment p] <=> ESctbt [cytosol] + ESh [cytosol]
   Genes: ECs5093

394. 2-dehydro-3-deoxy-D-gluconate transport via proton symport, reversible (periplasm) (ESDDGLCNT2RPP)
   ES2ddglcn [compartment p] + ESh [compartment p] <=> ES2ddglcn [cytosol] + ESh [cytosol]
   Genes: ECs4835

395. D-lactate transport via proton symport (periplasm) (ESD_LACT2PP)
   ESh [compartment p] + ESlac-D [compartment p] <=> ESh [cytosol] + ESlac-D [cytosol]
   Genes: NONE

396. ethanol reversible transport via proton symport (periplasm) (ESETOHT2RPP)
   ESetoh [compartment p] + ESh [compartment p] <=> ESetoh [cytosol] + ESh [cytosol]
   Genes: NONE

397. D-fructuronate transport via proton symport, reversible (periplasm) (ESFRUURT2RPP)
   ESfruur [compartment p] + ESh [compartment p] <=> ESfruur [cytosol] + ESh [cytosol]
   Genes: ECs5280

398. L-fucose transport via proton symport (periplasm) (ESFUCTPP)
   ESfuc-L [compartment p] + ESh [compartment p] <=> ESfuc-L [cytosol] + ESh [cytosol]
   Genes: ECs3661

399. D-galactarte transport via proton symport, reversible (periplasm) (ESGALCTT2RPP)
   ESgalct-D [compartment p] + ESh [compartment p] <=> ESgalct-D [cytosol] + ESh [cytosol]
   Genes: (ECs3649) or (ECs4005)

400. D-galacturonate transport via proton symport, reversible (periplasm) (ESGALURT2RPP)
   ESgalur [compartment p] + ESh [compartment p] <=> ESgalur [cytosol] + ESh [cytosol]
   Genes: ECs3975

401. D-gluconate transport via proton symport, reversible (periplasm) (ESGLCNT2RPP)
   ESglcn [compartment p] + ESh [compartment p] <=> ESglcn [cytosol] + ESh [cytosol]
   Genes: (ECs4257) or (ECs5280) or (ECs4285)

402. D-glucarate transport via proton symport, reversible (periplasm) (ESGLCRT2RPP)
   ESglcr [compartment p] + ESh [compartment p] <=> ESglcr [cytosol] + ESh [cytosol]
   Genes: (ECs4005) or (ECs3649)

403. D-glucuronate transport via proton symport, reversible (periplasm) (ESGLCURT2RPP)
   ESglcur [compartment p] + ESh [compartment p] <=> ESglcur [cytosol] + ESh [cytosol]
   Genes: (ECs4835) or (ECs3975)

404. L-glutamate transport via proton symport, reversible (periplasm) (ESGLUT2RPP)
   ESglu-L [compartment p] + ESh [compartment p] <=> ESglu-L [cytosol] + ESh [cytosol]
   Genes: ECs5059

405. 4-aminobutyrate/glutamate antiport (periplasm) (ESGLUABUTT7PP)
   ES4abut [cytosol] + ESglu-L [compartment p] <=> ES4abut [compartment p] + ESglu-L [cytosol]
   Genes: ECs4830

406. 4-aminobutyrate transport in via proton symport (periplasm) (ESABUTT2PP)
   ES4abut [compartment p] + ESh [compartment p] => ES4abut [cytosol] + ESh [cytosol]
   Genes: ECs3524

407. D-glycerate transport via proton symport, reversible (periplasm) (ESGLYCAT2RPP)
   ESglyc-R [compartment p] + ESh [compartment p] <=> ESglyc-R [cytosol] + ESh [cytosol]
   Genes: (ECs4005) or (ECs3649)

408. 3-hydroxycinnamic acid transport via proton symport, reversible (periplasm) (ESHCINNMT2RPP)
   ES3hcinnm [compartment p] + ESh [compartment p] <=> ES3hcinnm [cytosol] + ESh [cytosol]
   Genes: ECs3693

409. L-histidine reversible transport via proton symport (periplasm) (ESHIST2RPP)
   ESh [compartment p] + EShis-L [compartment p] <=> ESh [cytosol] + EShis-L [cytosol]
   Genes: ECs3463

410. 3-(3-hydroxyphenyl)propionate transport via proton symport, reversible (periplasm) (ESHPPPNT2RPP)
   ES3hpppn [compartment p] + ESh [compartment p] <=> ES3hpppn [cytosol] + ESh [cytosol]
   Genes: ECs3693

411. L-isoleucine reversible transport via proton symport (periplasm) (ESILET2RPP)
   ESh [compartment p] + ESile-L [compartment p] <=> ESh [cytosol] + ESile-L [cytosol]
   Genes: ECs3744

412. Indole transport via proton symport, irreversible (periplasm) (ESINDOLET2PP)
   ESh [cytosol] + ESindole [cytosol] => ESh [compartment p] + ESindole [compartment p]
   Genes: ECs4137 and spontaneous

413. 2,3-diaminopropionate transport in via proton symport (ES23DAPPAT2PP)
   ES23dappa [compartment p] + ESh [compartment p] => ES23dappa [cytosol] + ESh [cytosol]
   Genes: NONE

414. Indole transport via proton symport, reversible (periplasm) (ESINDOLET2RPP)
   ESh [compartment p] + ESindole [compartment p] <=> ESh [cytosol] + ESindole [cytosol]
   Genes: ECs4042

415. Lactose transport via proton symport (periplasm) (ESLCTSTPP)
   ESh [compartment p] + ESlcts [compartment p] <=> ESh [cytosol] + ESlcts [cytosol]
   Genes: ECs3692

416. L-leucine reversible transport via proton symport (periplasm) (ESLEUT2RPP)
   ESh [compartment p] + ESleu-L [compartment p] <=> ESh [cytosol] + ESleu-L [cytosol]
   Genes: ECs3756

417. phenylacetaldehyde reversible transport via proton symport (periplasm) (ESPACALDT2RPP)
   ESh [compartment p] + ESpacald [compartment p] <=> ESh [cytosol] + ESpacald [cytosol]
   Genes: NONE

418. L-phenylalanine reversible transport via proton symport (periplasm) (ESPHET2RPP)
   ESh [compartment p] + ESphe-L [compartment p] <=> ESh [cytosol] + ESphe-L [cytosol]
   Genes: (ECs0614) or (ECs0116)

419. 3-phenylpropionate transport via proton symport, reversible (periplasm) (ESPPPNT2RPP)
   ESh [compartment p] + ESpppn [compartment p] <=> ESh [cytosol] + ESpppn [cytosol]
   Genes: ECs3402

420. L-proline reversible transport via proton symport (periplasm) (ESPROT2RPP)
   ESh [compartment p] + ESpro-L [compartment p] <=> ESh [cytosol] + ESpro-L [cytosol]
   Genes: ECs5093

421. L-serine reversible transport via proton symport (periplasm) (ESSERT2RPP)
   ESh [compartment p] + ESser-L [compartment p] <=> ESh [cytosol] + ESser-L [cytosol]
   Genes: (ECs3656) or (ECs3996)

422. L-threonine reversible transport via proton symport (periplasm) (ESTHRT2RPP)
   ESh [compartment p] + ESthr-L [compartment p] <=> ESh [cytosol] + ESthr-L [cytosol]
   Genes: ECs3996

423. L-tryptophan reversible transport via proton symport (periplasm) (ESTRPT2RPP)
   ESh [compartment p] + EStrp-L [compartment p] <=> ESh [cytosol] + EStrp-L [cytosol]
   Genes: (ECs0116) or (ECs4042) or (ECs4646)

424. L-tyrosine reversible transport via proton symport (periplasm) (ESTYRT2RPP)
   ESh [compartment p] + EStyr-L [compartment p] <=> ESh [cytosol] + EStyr-L [cytosol]
   Genes: (ECs2615) or (ECs0116) or (ECs0614)

425. uracil transport in via proton symport, reversible (periplasm) (ESURAT2RPP)
   ESh [compartment p] + ESura [compartment p] <=> ESh [cytosol] + ESura [cytosol]
   Genes: ECs4705

426. L-valine reversible transport via proton symport (periplasm) (ESVALT2RPP)
   ESh [compartment p] + ESval-L [compartment p] <=> ESh [cytosol] + ESval-L [cytosol]
   Genes: ECs3761

427. L-threonine efflux transport via proton antiport (periplasm) (ESTHRT2PP)
   ESh [compartment p] + ESthr-L [cytosol] => ESh [cytosol] + ESthr-L [compartment p]
   Genes: (ECs0891) or (ECs4753)

428. L-threonine transport via ABC system (periplasm) (ESTHRABCPP)
   ESatp [cytosol] + ESh2o [cytosol] + ESthr-L [compartment p] => ESadp [cytosol] + ESh [cytosol] + ESpi [cytosol] + ESthr-L [cytosol]
   Genes: ECs4301 and ECs4302 and ECs4303 and ECs4304 and ECs4309

429. Fructose-6-phosphate transport via phosphate antiport (periplasm) (ESF6PT6_2PP)
   ESf6p [compartment p] + 2 ESpi [cytosol] => ESf6p [cytosol] + 2 ESpi [compartment p]
   Genes: ECs4603

430. Glucose-6-phosphate transport via phosphate antiport (periplasm) (ESG6PT6_2PP)
   ESg6p [compartment p] + 2 ESpi [cytosol] => ESg6p [cytosol] + 2 ESpi [compartment p]
   Genes: ECs4603

431. D-Glucosamine 6-phosphate transport via phosphate antiport (periplasm) (ESGAM6PT6_2PP)
   ESgam6p [compartment p] + 2 ESpi [cytosol] => ESgam6p [cytosol] + 2 ESpi [compartment p]
   Genes: ECs4603

432. Glycerol-3-phosphate : phosphate antiporter (periplasm) (ESGLYC3PT6PP)
   ESglyc3p [compartment p] + ESpi [cytosol] => ESglyc3p [cytosol] + ESpi [compartment p]
   Genes: ECs5235

433. Mannose-6-phosphate transport via phosphate antiport (periplasm) (ESMAN6PT6_2PP)
   ESman6p [compartment p] + 2 ESpi [cytosol] => ESman6p [cytosol] + 2 ESpi [compartment p]
   Genes: ECs4603

434. L-threonine  via sodium symport (periplasm) (ESTHRT4PP)
   ESna1 [compartment p] + ESthr-L [compartment p] => ESna1 [cytosol] + ESthr-L [cytosol]
   Genes: ECs3971

435. Lactose transport via proton aniport (periplasm) (ESLCTST3IPP)
   ESh [compartment p] + ESlcts [cytosol] => ESh [cytosol] + ESlcts [compartment p]
   Genes: (ECs3062) or (ECs2135)

436. N-acetylneuraminate proton symport (periplasm) (ESACNAMT2PP)
   ESacnam [compartment p] + ESh [compartment p] => ESacnam [cytosol] + ESh [cytosol]
   Genes: ECs4097

437. adenosine transport in via proton symport (periplasm) (ESADNT2PP)
   ESadn [compartment p] + ESh [compartment p] => ESadn [cytosol] + ESh [cytosol]
   Genes: (ECs3840) or (ECs3272)

438. L-alanine transport in via proton symport (periplasm) (ESALAT2PP)
   ESala-L [compartment p] + ESh [compartment p] => ESala-L [cytosol] + ESh [cytosol]
   Genes: ECs5186

439. L-arginine transport out via proton antiport (cytoplasm to periplasm) (ESARGT3PP)
   ESarg-L [cytosol] + ESh [compartment p] => ESarg-L [compartment p] + ESh [cytosol]
   Genes: ECs3794

440. L-arginine transport via ABC system (periplasm) (ESARGABCPP)
   ESarg-L [compartment p] + ESatp [cytosol] + ESh2o [cytosol] => ESadp [cytosol] + ESarg-L [cytosol] + ESh [cytosol] + ESpi [cytosol]
   Genes: (ECs3190 and ECs3191 and ECs3192 and ECs3194) or (ECs0943 and ECs0944 and ECs0945 and ECs0946 and ECs0947)

441. Arginine/agmatine antiport (periplasm) (ESARGAGMT7PP)
   ESagm [cytosol] + ESarg-L [compartment p] <=> ESagm [compartment p] + ESarg-L [cytosol]
   Genes: ECs5097

442. arginine/ornithine antiporter (periplasm) (ESARGORNT7PP)
   ESarg-L [compartment p] + ESorn [cytosol] <=> ESarg-L [cytosol] + ESorn [compartment p]
   Genes: ECs4843

443. ornithine transport via ABC system (periplasm) (ESORNABCPP)
   ESatp [cytosol] + ESh2o [cytosol] + ESorn [compartment p] => ESadp [cytosol] + ESh [cytosol] + ESorn [cytosol] + ESpi [cytosol]
   Genes: ECs3190 and ECs3191 and ECs3192 and ECs3194

444. putrescine/ornithine antiporter (periplasm) (ESPTRCORNT7PP)
   ESorn [cytosol] + ESptrc [compartment p] <=> ESorn [compartment p] + ESptrc [cytosol]
   Genes: ECs4318

445. L-aspartate transport in via proton symport (periplasm) (ESASPT2PP)
   ESasp-L [compartment p] + ESh [compartment p] => ESasp-L [cytosol] + ESh [cytosol]
   Genes: ECs5059

446. Aspartate transport via proton symport (2 H) (periplasm) (ESASPT2_2PP)
   ESasp-L [compartment p] + 2 ESh [compartment p] => ESasp-L [cytosol] + 2 ESh [cytosol]
   Genes: ECs4408

447. L-asparate transport via proton symport (3 H) (periplasm) (ESASPT2_3PP)
   ESasp-L [compartment p] + 3 ESh [compartment p] => ESasp-L [cytosol] + 3 ESh [cytosol]
   Genes: (ECs5119) or (ECs5105)

448. beta-alanine transport in via proton symport (periplasm) (ESBALAT2PP)
   ESala-B [compartment p] + ESh [compartment p] => ESala-B [cytosol] + ESh [cytosol]
   Genes: ECs5186

449. Lysine/Cadaverine antiporter (periplasm) (ESCADVTPP)
   ES15dap [cytosol] + ESh [compartment p] + ESlys-L [compartment p] => ES15dap [compartment p] + ESh [cytosol] + ESlys-L [cytosol]
   Genes: ECs5114

450. L-lysine transport out via proton antiport (cytoplasm to periplasm) (ESLYST3PP)
   ESh [compartment p] + ESlys-L [cytosol] => ESh [cytosol] + ESlys-L [compartment p]
   Genes: ECs3794

451. L-lysine transport via ABC system (periplasm) (ESLYSABCPP)
   ESatp [cytosol] + ESh2o [cytosol] + ESlys-L [compartment p] => ESadp [cytosol] + ESh [cytosol] + ESlys-L [cytosol] + ESpi [cytosol]
   Genes: ECs3190 and ECs3191 and ECs3192 and ECs3194

452. L-lysine transport in via proton symport (periplasm) (ESLYST2PP)
   ESh [compartment p] + ESlys-L [compartment p] => ESh [cytosol] + ESlys-L [cytosol]
   Genes: ECs5191

453. choline transport via proton symport (periplasm) (ESCHLT2PP)
   ESchol [compartment p] + ESh [compartment p] => ESchol [cytosol] + ESh [cytosol]
   Genes: ECs0360

454. cytosine transport in via proton symport (periplasm) (ESCSNT2PP)
   EScsn [compartment p] + ESh [compartment p] => EScsn [cytosol] + ESh [cytosol]
   Genes: ECs3692

455. Cyanate transport via proton symport (periplasm) (ESCYNTT2PP)
   EScynt [compartment p] + ESh [compartment p] => EScynt [cytosol] + ESh [cytosol]
   Genes: ECs3692

456. cytidine transport in via proton symport (periplasm) (ESCYTDT2PP)
   EScytd [compartment p] + ESh [compartment p] => EScytd [cytosol] + ESh [cytosol]
   Genes: (ECs3272) or (ECs3840)

457. deoxyadenosine transport in via proton symport (periplasm) (ESDADNT2PP)
   ESdad-2 [compartment p] + ESh [compartment p] => ESdad-2 [cytosol] + ESh [cytosol]
   Genes: (ECs3272) or (ECs3840)

458. D-alanine transport in via proton symport (periplasm) (ESDALAT2PP)
   ESala-D [compartment p] + ESh [compartment p] => ESala-D [cytosol] + ESh [cytosol]
   Genes: ECs5186

459. deoxycytidine transport in via proton symport (periplasm) (ESDCYTT2PP)
   ESdcyt [compartment p] + ESh [compartment p] => ESdcyt [cytosol] + ESh [cytosol]
   Genes: (ECs3272) or (ECs3840)

460. deoxyguanosine transport in via proton symport (periplasm) (ESDGSNT2PP)
   ESdgsn [compartment p] + ESh [compartment p] => ESdgsn [cytosol] + ESh [cytosol]
   Genes: ECs3840

461. deoxyinosine transport in via proton symport (periplasm) (ESDINST2PP)
   ESdin [compartment p] + ESh [compartment p] => ESdin [cytosol] + ESh [cytosol]
   Genes: ECs3840

462. D-serine transport in via proton symport (periplasm) (ESDSERT2PP)
   ESh [compartment p] + ESser-D [compartment p] => ESh [cytosol] + ESser-D [cytosol]
   Genes: ECs5186

463. deoxyuridine transport in via proton symport (periplasm) (ESDURIT2PP)
   ESduri [compartment p] + ESh [compartment p] => ESduri [cytosol] + ESh [cytosol]
   Genes: (ECs3272) or (ECs3840)

464. ethanolamine transport in via proton symport (ESETHAT2PP)
   ESetha [compartment p] + ESh [compartment p] => ESetha [cytosol] + ESh [cytosol]
   Genes: NONE

465. enterochelin transport (secretion) (ESFEENTERTPP)
   ESenter [cytosol] + ESh [compartment p] => ESenter [compartment p] + ESh [cytosol]
   Genes: ECs4259

466. formate transport via proton symport (uptake only, periplasm) (ESFORT2PP)
   ESfor [compartment p] + ESh [compartment p] => ESformate [cytosol] + ESh [cytosol]
   Genes: (ECs0987) or (ECs3354)

467. formate transport via diffusion (cytoplasm to periplasm) (ESFORTPPI)
   ESformate [cytosol] => ESfor [compartment p]
   Genes: (ECs0987) or (ECs3354)

468. Fructoselysine transport via proton symport (periplasm) (ESFRULYST2PP)
   ESfrulys [compartment p] + ESh [compartment p] => ESfrulys [cytosol] + ESh [cytosol]
   Genes: ECs4221

469. Fumarate transport via proton symport (2 H) (periplasm) (ESFUMT2_2PP)
   ESfum [compartment p] + 2 ESh [compartment p] => ESfum [cytosol] + 2 ESh [cytosol]
   Genes: ECs4408

470. succinate:fumarate antiporter (periplasm) (ESSUCFUMTPP)
   ESfum [compartment p] + ESsucc [cytosol] <=> ESfum [cytosol] + ESsucc [compartment p]
   Genes: (ECs5119) or (ECs5105) or (ECs0660)

471. succinate transport via proton symport (2 H) (periplasm) (ESSUCCT2_2PP)
   2 ESh [compartment p] + ESsucc [compartment p] => 2 ESh [cytosol] + ESsucc [cytosol]
   Genes: ECs4408

472. Citrate transport via succinate antiport (periplasm) (ESCITT7PP)
   EScit [compartment p] + ESsucc [cytosol] => EScit [cytosol] + ESsucc [compartment p]
   Genes: ECs4276

473. Succintate transport via proton symport (3 H) (periplasm) (ESSUCCT2_3PP)
   3 ESh [compartment p] + ESsucc [compartment p] => 3 ESh [cytosol] + ESsucc [cytosol]
   Genes: (ECs5105) or (ECs5119)

474. succinate transport out via proton antiport (periplasm) (ESSUCCT3PP)
   ESh [compartment p] + ESsucc [cytosol] => ESh [cytosol] + ESsucc [compartment p]
   Genes: NONE

475. Tartrate/succinate antiporter (periplasm) (ESTARTRT7PP)
   ESsucc [cytosol] + EStartr-L [compartment p] <=> ESsucc [compartment p] + EStartr-L [cytosol]
   Genes: ECs3946

476. Fumarate transport via proton symport (3 H) (periplasm) (ESFUMT2_3PP)
   ESfum [compartment p] + 3 ESh [compartment p] => ESfum [cytosol] + 3 ESh [cytosol]
   Genes: (ECs5119) or (ECs5105) or (ECs0660)

477. L-galactonate transport via proton symport (periplasm) (ESGALCTNLT2PP)
   ESgalctn-L [compartment p] + ESh [compartment p] => ESgalctn-L [cytosol] + ESh [cytosol]
   Genes: ECs5316

478. D-galactose transport in via proton symport (periplasm) (ESGALT2PP)
   ESgal [compartment p] + ESh [compartment p] => ESgal [cytosol] + ESh [cytosol]
   Genes: ECs3819

479. D-glucose transport in via proton symport (periplasm) (ESGLCT2PP)
   ESglc-D [compartment p] + ESh [compartment p] => ESglc-D [cytosol] + ESh [cytosol]
   Genes: ECs3819

480. Glycine betaine transport via proton symport (periplasm) (ESGLYBT2PP)
   ESglyb [compartment p] + ESh [compartment p] => ESglyb [cytosol] + ESh [cytosol]
   Genes: NONE

481. glycine transport in via proton symport (periplasm) (ESGLYT2PP)
   ESgly [compartment p] + ESh [compartment p] => ESgly [cytosol] + ESh [cytosol]
   Genes: ECs5186

482. guanosine transport in via proton symport (periplasm) (ESGSNT2PP)
   ESgsn [compartment p] + ESh [compartment p] => ESgsn [cytosol] + ESh [cytosol]
   Genes: ECs3840

483. guanine transport in via proton symport (periplasm) (ESGUAT2PP)
   ESgua [compartment p] + ESh [compartment p] => ESgua [cytosol] + ESh [cytosol]
   Genes: ECs4530

484. Guanine transport via diffusion (periplasm) (ESGUATPP)
   ESgua [compartment p] <=> ESgua [cytosol]
   Genes: NONE

485. L-homoserineserine efflux via proton symport (ESHOMT2PP)
   ESh [compartment p] + EShol [cytosol] => ESh [cytosol] + EShol [compartment p]
   Genes: (ECs0891) or (ECs4754)

486. inosine transport in via proton symport (periplasm) (ESINST2PP)
   ESh [compartment p] + ESins [compartment p] => ESh [cytosol] + ESins [cytosol]
   Genes: ECs3840

487. L-Lyxose transport via proton symport (periplasm) (ESLYXT2PP)
   ESh [compartment p] + ESlyx-L [compartment p] => ESh [cytosol] + ESlyx-L [cytosol]
   Genes: NONE

488. D-Malate transport via proton symport (2 H) (periplasm) (ESMALDT2_2PP)
   2 ESh [compartment p] + ESmal-D [compartment p] => 2 ESh [cytosol] + ESmal-D [cytosol]
   Genes: ECs4408

489. Malate transport via proton symport (2 H) (periplasm) (ESMALT2_2PP)
   2 ESh [compartment p] + ESmal-L [compartment p] => 2 ESh [cytosol] + ESmal-L [cytosol]
   Genes: ECs4408

490. Malate transport via proton symport (3 H) (periplasm) (ESMALT2_3PP)
   3 ESh [compartment p] + ESmal-L [compartment p] => 3 ESh [cytosol] + ESmal-L [cytosol]
   Genes: (ECs5119) or (ECs5105)

491. melibiose transport in via symport (periplasm) (ESMELIBT2PP)
   ESh [compartment p] + ESmelib [compartment p] => ESh [cytosol] + ESmelib [cytosol]
   Genes: ECs5102

492. melibiose transport in via antiport (periplasm) (ESMELIBT3IPP)
   ESh [compartment p] + ESmelib [cytosol] => ESh [cytosol] + ESmelib [compartment p]
   Genes: ECs4841

493. manganese (Mn+2) transport in via proton symport (periplasm) (ESMNT2PP)
   ESh [compartment p] + ESmn2 [compartment p] => ESh [cytosol] + ESmn2 [cytosol]
   Genes: ECs3271

494. Orotate transport via proton symport (2 H) (periplasm) (ESOROTT2_2PP)
   2 ESh [compartment p] + ESorot [compartment p] => 2 ESh [cytosol] + ESorot [cytosol]
   Genes: ECs4408

495. N-acetyl-D-mannosamine transport via PTS  (periplasm) (ESACMANAPTSPP)
   ESacmana [compartment p] + ESpep [cytosol] => ESacmanap [cytosol] + ESpyr [cytosol]
   Genes: ECs2527 and ECs2528 and ECs2529 and ECs3287 and ECs3288

496. N-acetylmuramate transport via PEP:Pyr PTS (periplasm) (ESACMUMPTSPP)
   ESacmum [compartment p] + ESpep [cytosol] => ESacmum6p [cytosol] + ESpyr [cytosol]
   Genes: ECs3287 and ECs3288 and ECs3289 and ECs3300

497. O-Acetyl-L-serine export via facilitated transport (ESACSERTPP)
   ESacser [cytosol] => ESacser [compartment p]
   Genes: (ECs3444) or (ECs2140)

498. Na+/Acetate symport (periplasm) (ESACT4PP)
   ESac [compartment p] + ESna1 [compartment p] => ESac [cytosol] + ESna1 [cytosol]
   Genes: ECs5049

499. L-alanine transport in via sodium symport (periplasm) (ESALAT4PP)
   ESala-L [compartment p] + ESna1 [compartment p] => ESala-L [cytosol] + ESna1 [cytosol]
   Genes: ECs3271

500. L-ascorbate transport via PEP:Pyr PTS (periplasm) (ESASCBPTSPP)
   ESascb-L [compartment p] + ESpep [cytosol] => ESascb6p [cytosol] + ESpyr [cytosol]
   Genes: ECs3287 and ECs3288 and ECs5169 and ECs5170 and ECs5171

501. CO2 transporter via diffusion (periplasm) (ESCO2TPP)
   ESco2 [compartment p] <=> ESco2 [cytosol]
   Genes: none (spontaneous)

502. Carnitine/butyrobetaine antiporter (periplasm) (ESCRNT7PP)
   EScrn [compartment p] + ESgbbtn [cytosol] => EScrn [cytosol] + ESgbbtn [compartment p]
   Genes: ECs3402

503. Dihydroxyacetone transport via facilitated diffusion (periplasm) (ESDHATPP)
   ESdha [compartment p] <=> ESdha [cytosol]
   Genes: NONE

504. formaldehyde transport via diffusion (periplasm) (ESFALDTPP)
   ESfald [compartment p] <=> ESfald [cytosol]
   Genes: none (spontaneous)

505. Fructose transport via PEP:Pyr PTS (f6p generating) (periplasm) (ESFRUPTS2PP)
   ESfru [compartment p] + ESpep [cytosol] => ESf6p [cytosol] + ESpyr [cytosol]
   Genes: ECs2527 and ECs2528 and ECs2529 and ECs3287 and ECs3288

506. D-fructose transport via PEP:Pyr PTS (periplasm) (ESFRUPTSPP)
   ESfru [compartment p] + ESpep [cytosol] => ESf1p [cytosol] + ESpyr [cytosol]
   Genes: ECs3059 and ECs3061 and ECs3287 and ECs3288

507. Galactitol transport via PEP:Pyr PTS (periplasm) (ESGALTPTSPP)
   ESgalt [compartment p] + ESpep [cytosol] => ESgalt1p [cytosol] + ESpyr [cytosol]
   Genes: ECs2895 and ECs2896 and ECs2897 and ECs3287 and ECs3288

508. D-glucosamine transport via PEP:Pyr PTS (periplasm) (ESGAMPTSPP)
   ESgam [compartment p] + ESpep [cytosol] => ESgam6p [cytosol] + ESpyr [cytosol]
   Genes: ECs2527 and ECs2528 and ECs2529 and ECs3287 and ECs3288

509. D-glucose transport via PEP:Pyr PTS (periplasm) (ESGLCPTSPP)
   ESglc-D [compartment p] + ESpep [cytosol] => ESg6p [cytosol] + ESpyr [cytosol]
   Genes: (ECs1479 and ECs3287 and ECs3288 and ECs3289) or (ECs2527 and ECs2528 and ECs2529 and ECs3287 and ECs3288) or (ECs2329 and ECs3287 and ECs3288 and ECs3289)

510. Na+/glutamate symport (periplasm) (ESGLUT4PP)
   ESglu-L [compartment p] + ESna1 [compartment p] => ESglu-L [cytosol] + ESna1 [cytosol]
   Genes: ECs4529

511. Glyceraldehyde facilitated diffusion (periplasm) (ESGLYALDTPP)
   ESglyald [compartment p] <=> ESglyald [cytosol]
   Genes: ECs4852

512. glycolate transport via sodium symport (periplasm) (ESGLYCLTT4PP)
   ESglyclt [compartment p] + ESna1 [compartment p] => ESglyclt [cytosol] + ESna1 [cytosol]
   Genes: ECs5049

513. glycerol transport via channel (periplasm) (ESGLYCTPP)
   ESglyc [cytosol] <=> ESglyc [compartment p]
   Genes: (ECs4852) or (spontaneous)

514. glycine transport in via sodium symport (periplasm) (ESGLYT4PP)
   ESgly [compartment p] + ESna1 [compartment p] => ESgly [cytosol] + ESna1 [cytosol]
   Genes: ECs3278